One subsystem of EMBL GEMs Staphylococcus succinus 14BME20, a genome-scale metabolic model of Staphylococcus succinus 14BME20: 78 reactions and 34 genes.
The model file names no subsystems; reactions are grouped by the subsystem or pathway that their identifiers have in BiGG, VMH, KEGG or MetaCyc, so a group may be only a fragment of its pathway.

- 2',3'-Cyclic UMP + H2O => 3'-UMP + H+ in the periplasm. 2',3'-cyclic-nucleotide phosphodiesterase (UMP) (periplasm) (EC 3.1.4.16), encoded by WP_073504734.1.
- 3'-UMP + H2O => Phosphate + Uridine in the periplasm. 3'-nucleotidase (UMP) (periplasm) (EC 3.1.3.6), encoded by WP_073504734.1.
- AMP + ATP <=> 2 ADP in the cytosol. Adenylate kinase (EC 2.7.4.3), encoded by PYW31_RS03340.
- ATP + H+ + H2O => ITP + Ammonium in the cytosol. ATP amine hydrolysis (spontaneous) (EC 3.5.4.18), spontaneous (no gene).
- H2O + ITP => H+ + IDP + Phosphate in the cytosol. Nucleoside-triphosphatase (ITP) (EC 3.6.1.5), encoded by WP_073504627.1.
- H2O + ITP => H+ + IMP + Diphosphate in the cytosol. Nucleoside triphosphate pyrophosphorylase (itp) (EC 3.6.1.8), encoded by WP_073504670.1 or WP_073505034.1.
- ATP + CMP <=> ADP + CDP in the cytosol. Cytidylate kinase (CMP) (EC 2.7.4.25), encoded by cmk.
- ATP + CDP <=> ADP + CTP in the cytosol. Nucleoside-diphosphate kinase (ATP:CDP) (EC 2.7.4.6), encoded by WP_073504433.1.
- CTP + H2O => CDP + H+ + Phosphate in the cytosol. Nucleoside-triphosphatase (CTP) (EC 3.6.1.5), encoded by WP_073504627.1.
- CDP + Reduced thioredoxin => DCDP + H2O + Oxidized thioredoxin in the cytosol. Ribonucleoside-diphosphate reductase (CDP) (EC 1.17.4.1), encoded by trxA or (WP_069823588.1 and WP_073504873.1).
- ATP + DCMP <=> ADP + DCDP in the cytosol. Cytidylate kinase (dCMP) (EC 2.7.4.25), encoded by cmk.
- ATP + DCDP <=> ADP + DCTP in the cytosol. Nucleoside-diphosphate kinase (ATP:dCDP) (EC 2.7.4.6), encoded by WP_073504433.1.
- DCTP + H2O => DCMP + H+ + Diphosphate in the cytosol. Nucleoside triphosphate pyrophosphorylase (dctp) (EC 3.6.1.65), encoded by WP_073505034.1.
- DCMP + H2O => Deoxycytidine + Phosphate in the cytosol. 5'-nucleotidase (dCMP) (EC 3.1.3.89), encoded by WP_073504734.1 or WP_073504858.1.
- CTP + H2O => CMP + H+ + Diphosphate in the cytosol. Nucleoside triphosphate pyrophosphorylase (ctp) (EC 3.6.1.8), encoded by WP_073505034.1.
- CTP + Reduced thioredoxin => DCTP + H2O + Oxidized thioredoxin in the cytosol. Ribonucleoside triphosphate reductase  CTP (EC 1.17.4.2), encoded by PYW31_RS09830.
- GTP + H+ + H2O => Ammonium + XTP in the cytosol. GTP amine hydrolysis (spontaneous), spontaneous (no gene).
- H2O + XTP => H+ + Diphosphate + Xanthosine 5'-phosphate in the cytosol. Nucleoside triphosphate pyrophosphorylase (xtp) (EC 3.6.1.66), encoded by WP_073504670.1.
- H2O + Xanthosine 5'-phosphate => Phosphate + Xanthosine in the cytosol. 5'-nucleotidase (XMP) (EC 3.1.3.5), encoded by WP_073504734.1.
- H2O + Xanthosine => D-Ribose + Xanthine in the cytosol. Xanthosine hydrolase (EC 3.2.2.1), encoded by WP_073504720.1.
- 5-Phospho-alpha-D-ribose 1-diphosphate + Xanthine => Diphosphate + Xanthosine 5'-phosphate in the cytosol. Xanthine phosphoribosyltransferase (EC 2.4.2.8), encoded by WP_073505038.1 or WP_073505085.1.
- Guanine + 5-Phospho-alpha-D-ribose 1-diphosphate => GMP + Diphosphate in the cytosol. Guanine phosphoribosyltransferase (EC 2.4.2.8), encoded by PYW31_RS06185.
- ATP + GMP <=> ADP + GDP in the cytosol. Guanylate kinase (GMP:ATP) (EC 2.7.4.8), encoded by gmk.
- GMP + H2O => Guanosine + Phosphate in the cytosol. 5'-nucleotidase (GMP) (EC 3.1.3.5), encoded by WP_073504734.1.
- ATP + Guanosine => ADP + GMP + H+ in the cytosol. Guanosine kinase (EC 2.7.1.73), no gene assigned.
- ATP + GDP <=> ADP + GTP in the cytosol. Nucleoside-diphosphate kinase (ATP:GDP) (EC 2.7.4.6), encoded by WP_073504433.1.
- ATP + UDP <=> ADP + UTP in the cytosol. Nucleoside-diphosphate kinase (ATP:UDP) (EC 2.7.4.6), encoded by WP_073504433.1.
- H2O + UTP => H+ + Diphosphate + UMP in the cytosol. Nucleoside triphosphate pyrophosphorylase (utp) (EC 3.6.1.8), encoded by WP_073505034.1.
- H2O + UMP => Phosphate + Uridine in the cytosol. 5'-nucleotidase (UMP) (EC 3.1.3.5), encoded by WP_073504661.1 or WP_073504734.1.
- Phosphate + Uridine <=> Alpha-D-Ribose 1-phosphate + Uracil in the cytosol. Pyrimidine-nucleoside phosphorylase (uracil) (EC 2.4.2.3), encoded by WP_073504014.1.
- Adenosine + Phosphate <=> Adenine + Alpha-D-Ribose 1-phosphate in the cytosol. Purine-nucleoside phosphorylase (Adenosine) (EC 2.4.2.1), encoded by WP_073504013.1.
- Adenine + 5-Phospho-alpha-D-ribose 1-diphosphate => AMP + Diphosphate in the cytosol. Adenine phosphoribosyltransferase (EC 2.4.2.8), encoded by PYW31_RS06185.
- Deoxyadenosine + Phosphate <=> 2-Deoxy-D-ribose 1-phosphate + Adenine in the cytosol. Purine-nucleoside phosphorylase (Deoxyadenosine) (EC 2.4.2.1), encoded by WP_073504013.1.
- Deoxyuridine + Phosphate <=> 2-Deoxy-D-ribose 1-phosphate + Uracil in the cytosol. Deoxyuridine phosphorylase (EC 2.4.2.4), encoded by WP_073504013.1 or WP_073504014.1.
- Deoxyinosine + Phosphate <=> 2-Deoxy-D-ribose 1-phosphate + Hypoxanthine in the cytosol. Purine-nucleoside phosphorylase (Deoxyinosine) (EC 2.4.2.4), no gene assigned.
- Phosphate + Thymidine <=> 2-Deoxy-D-ribose 1-phosphate + Thymine in the cytosol. Thymidine phosphorylase (EC 2.4.2.4), encoded by WP_073504014.1.
- Hypoxanthine + 5-Phospho-alpha-D-ribose 1-diphosphate => IMP + Diphosphate in the cytosol. Hypoxanthine phosphoribosyltransferase (Hypoxanthine) (EC 2.4.2.8), encoded by hpt.
- 5-Phospho-alpha-D-ribose 1-diphosphate + Uracil => Diphosphate + UMP in the cytosol. Uracil phosphoribosyltransferase (EC 2.4.2.9), encoded by upp or WP_073504647.1.
- ATP + UMP <=> ADP + UDP in the cytosol. UMP kinase (EC 2.7.4.4), encoded by cmk.
- ATP + Uridine => ADP + H+ + UMP in the cytosol. Uridine kinase  ATPUridine (EC 2.7.1.48), encoded by udk.
- GTP + Uridine => GDP + H+ + UMP in the cytosol. Uridine kinase (GTP:Uridine) (EC 2.7.1.48), encoded by udk.
- Reduced thioredoxin + UTP => DUTP + H2O + Oxidized thioredoxin in the cytosol. Ribonucleoside triphosphate reductase  UTP (EC 1.17.4.2), encoded by PYW31_RS09830.
- ATP + DUDP <=> ADP + DUTP in the cytosol. Nucleoside-diphosphate kinase (ATP:dUDP) (EC 2.7.4.6), encoded by WP_073504433.1.
- ATP + H+ + Nicotinate D-ribonucleotide <=> Deamino-NAD+ + Diphosphate in the cytosol. Nicotinate-nucleotide adenylyltransferase (EC 2.7.7.18), encoded by WP_073504299.1.
- DIMP + H2O => Deoxyinosine + Phosphate in the cytosol. 5'-nucleotidase (dIMP), encoded by WP_073504858.1.
- CMP + H2O => Cytidine + Phosphate in the cytosol. 5'-nucleotidase (CMP) (EC 3.1.3.91), encoded by WP_073504734.1.
- Cytidine + H+ + H2O => Ammonium + Uridine in the cytosol. Cytidine deaminase (EC 3.5.4.5), encoded by WP_073504315.1.
- Cytidine + GTP => CMP + GDP + H+ in the cytosol. Cytidine kinase (GTP) (EC 2.7.1.48), encoded by udk.
- AMP + H2O => Adenosine + Phosphate in the cytosol. 5'-nucleotidase (AMP) (EC 3.1.3.5), encoded by WP_073504734.1.
- Adenosine + H+ + H2O => Inosine + Ammonium in the cytosol. Adenosine deaminase (EC 3.5.4.4), encoded by WP_073505133.1.
- H2O + Inosine => Hypoxanthine + D-Ribose in the cytosol. Inosine hydrolase (EC 3.2.2.8), encoded by WP_073504720.1.
- Adenosine + ATP => ADP + AMP + H+ in the cytosol. Adenosine kinase (EC 2.7.1.74), encoded by WP_073504989.1.
- GTP + H2O => GDP + H+ + Phosphate in the cytosol. Nucleoside-triphosphatase (GTP) (EC 3.6.5.6), encoded by WP_073504627.1.
- GTP + H2O => GMP + H+ + Diphosphate in the cytosol. Nucleoside triphosphate pyrophosphorylase (gtp) (EC 3.6.1.8), encoded by WP_073504165.1 or WP_073505034.1.
- ATP + H2O => AMP + H+ + Diphosphate in the cytosol. Nucleoside triphosphate pyrophosphorylase (atp) (EC 3.6.1.8), encoded by WP_073505034.1.
- ADP + Reduced thioredoxin => DADP + H2O + Oxidized thioredoxin in the cytosol. Ribonucleoside-diphosphate reductase (ADP) (EC 1.17.4.1), encoded by trxA or (WP_069823588.1 and WP_073504873.1).
- ATP + DAMP <=> ADP + DADP in the cytosol. Deoxyadenylate kinase (EC 2.7.4.3), encoded by WP_073504442.1.
- ATP + DADP <=> ADP + DATP in the cytosol. Nucleoside-diphosphate kinase (ATP:dADP) (EC 2.7.4.6), encoded by WP_073504433.1.
- DATP + H2O => DAMP + H+ + Diphosphate in the cytosol. Nucleoside triphosphate pyrophosphorylase (datp) (EC 3.6.1.19), encoded by WP_073505034.1.
- DAMP + H2O => Deoxyadenosine + Phosphate in the cytosol. 5'-nucleotidase (dAMP) (EC 3.1.3.89), encoded by WP_073504734.1 or WP_073504858.1.
- Deoxyadenosine + H+ + H2O => Deoxyinosine + Ammonium in the cytosol. Deoxyadenosine deaminase (EC 3.5.4.4), encoded by WP_073505133.1.
- GDP + Reduced thioredoxin => DGDP + H2O + Oxidized thioredoxin in the cytosol. Ribonucleoside-diphosphate reductase (GDP) (EC 1.17.4.1), encoded by trxA or (WP_069823588.1 and WP_073504873.1).
- ATP + DGMP <=> ADP + DGDP in the cytosol. Deoxyguanylate kinase (dGMP:ATP) (EC 2.7.4.8), encoded by gmk.
- ATP + DGDP <=> ADP + DGTP in the cytosol. Nucleoside-diphosphate kinase (ATP:dGDP) (EC 2.7.4.6), encoded by WP_073504433.1.
- DGTP + H2O => DGMP + H+ + Diphosphate in the cytosol. Nucleoside triphosphate pyrophosphorylase (dgtp) (EC 3.6.1.19), encoded by WP_073504165.1 or WP_073505034.1.
- DGMP + H2O => Deoxyguanosine + Phosphate in the cytosol. 5'-nucleotidase (dGMP) (EC 3.1.3.89), encoded by WP_073504734.1 or WP_073504858.1.
- Reduced thioredoxin + UDP => DUDP + H2O + Oxidized thioredoxin in the cytosol. Ribonucleoside-diphosphate reductase (UDP) (EC 1.17.4.1), encoded by trxA or (WP_069823588.1 and WP_073504873.1).
- ATP + DUMP <=> ADP + DUDP in the cytosol. Uridylate kinase (dUMP) (EC 2.7.4.9), encoded by pyrH.
- ATP + Reduced thioredoxin => DATP + H2O + Oxidized thioredoxin in the cytosol. Ribonucleoside triphosphate reductase  ATP (EC 1.17.4.2), encoded by PYW31_RS09830.
- GTP + Reduced thioredoxin => DGTP + H2O + Oxidized thioredoxin in the cytosol. Ribonucleoside triphosphate reductase  GTP (EC 1.17.4.2), encoded by PYW31_RS09830.
- ATP + DTMP <=> ADP + DTDP in the cytosol. DTMP kinase (EC 2.7.4.9), encoded by WP_073505048.1.
- ATP + DTDP <=> ADP + DTTP in the cytosol. Nucleoside-diphosphate kinase (ATP:dTDP) (EC 2.7.4.6), encoded by WP_073504433.1.
- DTTP + H2O => DTMP + H+ + Diphosphate in the cytosol. Nucleoside triphosphate pyrophosphorylase (dttp) (EC 3.6.1.19), encoded by WP_073505034.1.
- DTMP + H2O => Phosphate + Thymidine in the cytosol. 5'-nucleotidase (dTMP) (EC 3.1.3.89), encoded by WP_073504661.1 or WP_073504734.1 or WP_073504858.1.
- ATP + Thymidine => ADP + DTMP + H+ in the cytosol. Thymidine kinase (ATP:thymidine) (EC 2.7.1.21), encoded by PYW31_RS03810.
- ATP + Deoxyuridine => ADP + DUMP + H+ in the cytosol. Deoxyuridine kinase (ATP:Deoxyuridine) (EC 2.7.1.21), encoded by PYW31_RS03810.
- DUMP + H2O => Deoxyuridine + Phosphate in the cytosol. 5'-nucleotidase (dUMP) (EC 3.1.3.89), encoded by WP_073504661.1 or WP_073504734.1 or WP_073504858.1.
- DUMP + 5,10-Methylenetetrahydrofolate => 7,8-Dihydrofolate + DTMP in the cytosol. Thymidylate synthase (EC 2.1.1.45), encoded by WP_073505783.1.

Subsystem: Nucleotide Salvage Pathway